Path2Models BMID000000140716: Butirosin and neomycin biosynthesis
Organism: Synechocystis sp. PCC 6803 substr. PCC-N
1 reaction and 2 genes.
The model assigns no subsystems; reactions are grouped by the KEGG pathway of their KEGG reaction, so a group may be only a fragment of its pathway. Arrows are two-way because the pipeline did not curate directions.

- H(+) + beta-D-glucose 6-phosphate(2-) + ADP <-> ATP + D-glucopyranose in the intracellular. ATP:D-glucose 6-phosphotransferase (EC 2.7.1.1, 2.7.1.2), encoded by SYNPCCN_2066 or SYNPCCN_2647. KEGG R00299.

Genes: SYNPCCN_2066, SYNPCCN_2647